A KEGG organism pathway
Organism: Parabacteroides absconsus (Prokaryotes > Bacteria > Bacteroidota > Parabacteroides)
Projected from a reference pathway through KEGG orthologs, so not all of it need apply to this organism.
Only part of this genome's gene assignments is listed here. (part 3 of 3)

[Further reactions]
  8-Amino-7-(carboxyamino)nonanoate <=> Dethiobiotin. 8-Amino-7-(carboxyamino)nonanoate + ATP <=> Dethiobiotin + ADP + Orthophosphate (R12934, EC 6.3.3.3). Catalysed by dethiobiotin synthetase: bioD.
  UDP-2,3-diacetamido-2,3-dideoxy-alpha-D-glucuronate <=> UDP-2,3-diacetamido-2,3-dideoxy-alpha-D-mannuronate (R09600, EC 5.1.3.23). Catalysed by UDP-GlcNAc3NAcA epimerase: wecB (NEE14_015210).
  GDP-mannose <=> GDP-4-dehydro-6-deoxy-D-mannose. GDP-mannose <=> GDP-4-dehydro-6-deoxy-D-mannose + H2O (R00888, EC 4.2.1.47). Catalysed by GDPmannose 4,6-dehydratase: gmd (NEE14_002300).
  N6-(1,2-Dicarboxyethyl)-AMP <=> AMP. N6-(1,2-Dicarboxyethyl)-AMP <=> Fumarate + AMP (R01083, EC 4.3.2.2). Catalysed by adenylosuccinate lyase: purB.
  UMP <=> UDP. ATP + UMP <=> ADP + UDP (R00158, EC 2.7.4.22). Catalysed by uridylate kinase: pyrH (NEE14_010165).
  L-Arginine <=> Agmatine. L-Arginine <=> Agmatine + CO2 (R00566, EC 4.1.1.19). Catalysed by arginine decarboxylase: speA (NEE14_002180).
  Sulfate <=> Adenylyl sulfate. ATP + Sulfate <=> Diphosphate + Adenylyl sulfate (R00529, EC 2.7.7.4). Catalysed by sulfate adenylyltransferase subunit 1: cysN (NEE14_001720); sulfate adenylyltransferase subunit 2: cysD (NEE14_001710).
  Adenylyl sulfate <=> 3'-Phosphoadenylyl sulfate. ATP + Adenylyl sulfate <=> ADP + 3'-Phosphoadenylyl sulfate (R00509, EC 2.7.1.25). Catalysed by adenylylsulfate kinase: cysC (NEE14_001705).
  (S)-1-Pyrroline-5-carboxylate <=> L-Proline. L-Proline + NAD+ <=> (S)-1-Pyrroline-5-carboxylate + NADH + H+ (R01248, EC 1.5.1.2). Catalysed by pyrroline-5-carboxylate reductase: proC.
  4-Amino-5-hydroxymethyl-2-methylpyrimidine <=> 4-Amino-2-methyl-5-(phosphooxymethyl)pyrimidine. ATP + 4-Amino-5-hydroxymethyl-2-methylpyrimidine <=> ADP + 4-Amino-2-methyl-5-(phosphooxymethyl)pyrimidine (R03471, EC 2.7.1.49). Catalysed by hydroxymethylpyrimidine/phosphomethylpyrimidine kinase: thiD.
  Phenylpyruvate <=> L-Phenylalanine. L-Phenylalanine + 2-Oxoglutarate <=> Phenylpyruvate + L-Glutamate (R00694, EC 2.6.1.1, 2.6.1.9). Catalysed by aspartate aminotransferase: NEE14_013825, NEE14_015675; histidinol-phosphate aminotransferase: hisC.
  alpha-D-Glucose 6-phosphate <=> D-Glucose 1-phosphate. D-Glucose 1-phosphate <=> alpha-D-Glucose 6-phosphate (R00959, EC 5.4.2.2). Catalysed by phosphoglucomutase: NEE14_004895.
  CDP-diacylglycerol <=> Phosphatidylserine. CDP-diacylglycerol + L-Serine <=> CMP + Phosphatidylserine (R01800, EC 2.7.8.8). Catalysed by CDP-diacylglycerol---serine O-phosphatidyltransferase: pssA (NEE14_010400).
  L-Glutamate 5-semialdehyde <=> L-Glutamate. L-Glutamate 5-semialdehyde + NADP+ + H2O <=> L-Glutamate + NADPH + H+ (R13148, EC 1.2.1.88). Catalysed by 1-pyrroline-5-carboxylate dehydrogenase: pruA (NEE14_007170).
  O-Acetyl-L-serine + Hydrogen sulfide <=> L-Cysteine. O-Acetyl-L-serine + Hydrogen sulfide <=> L-Cysteine + Acetate (R00897, EC 2.5.1.47). Catalysed by cysteine synthase: cysK (NEE14_008395).
  Nitrite <=> Ammonia. Ammonia + 2 H2O + 6 Ferricytochrome c <=> Nitrite + 6 Ferrocytochrome c + 6 H+ (R05712, EC 1.7.2.2). Catalysed by nitrite reductase (cytochrome c-552): nrfA (NEE14_004995); cytochrome c nitrite reductase small subunit: nrfH (NEE14_005000).
  UDP-glucuronate <=> UDP-D-galacturonate (R01385, EC 5.1.3.6). Catalysed by UDP-glucuronate 4-epimerase: NEE14_003455.
  Hexadecanoic acid <=> Palmitoyl-CoA. ATP + Hexadecanoic acid + CoA <=> AMP + Palmitoyl-CoA + Diphosphate (R01280, EC 6.2.1.3). Catalysed by long-chain-fatty-acid---CoA ligase: NEE14_008840.
  2-Oxoadipate <=> Glutaryl-CoA. 2-Oxoadipate + CoA + NAD+ <=> Glutaryl-CoA + CO2 + NADH + H+ (R01933, EC 1.2.1.-). Catalysed by dihydrolipoyl dehydrogenase: lpdA.
  Malonyl-[acyl-carrier protein] + Hexadecanoyl-[acp] <=> 3-Oxostearoyl-[acp]. Hexadecanoyl-[acp] + Malonyl-[acyl-carrier protein] <=> 3-Oxostearoyl-[acp] + Acyl-carrier protein + CO2 (R07762, EC 2.3.1.179). Catalysed by 3-oxoacyl-[acyl-carrier-protein] synthase II: fabF.
  3-Oxostearoyl-[acp] <=> (3R)-3-Hydroxyoctadecanoyl-[acyl-carrier protein]. 3-Oxostearoyl-[acp] + NADPH + H+ <=> (3R)-3-Hydroxyoctadecanoyl-[acyl-carrier protein] + NADP+ (R07763, EC 1.1.1.100). Catalysed by 3-oxoacyl-[acyl-carrier protein] reductase: NEE14_007035.
  Propanoyl-CoA <=> Propanoyl phosphate. Propanoyl-CoA + Orthophosphate <=> Propanoyl phosphate + CoA (R00921, EC 2.3.1.8). Catalysed by phosphate acetyltransferase: pta.
  L-Glutamate <=> L-Glutamine. L-Glutamine + H2O <=> L-Glutamate + Ammonia (R00256, EC 6.3.5.5). Catalysed by carbamoyl-phosphate synthase large subunit: carB; carbamoyl-phosphate synthase small subunit: carA.
  2-Oxoglutaramate <=> 2-Oxoglutarate. 2-Oxoglutaramate + H2O <=> 2-Oxoglutarate + Ammonia (R00269, EC 3.5.1.3). Catalysed by omega-amidase: NEE14_011515.
  L-Glutamate <=> D-Glutamate (R00260, EC 5.1.1.3). Catalysed by glutamate racemase: murI (NEE14_009075).
  2-Oxoglutarate <=> L-Glutamate. 2 L-Glutamate + NADP+ <=> L-Glutamine + 2-Oxoglutarate + NADPH + H+ (R00114, EC 1.4.1.13). Catalysed by glutamate synthase (NADPH) large chain: gltB.
  L-Glutamate <=> (S)-1-Pyrroline-5-carboxylate. (S)-1-Pyrroline-5-carboxylate + NAD+ + 2 H2O <=> L-Glutamate + NADH + H+ (R00707, EC 1.2.1.88). Catalysed by 1-pyrroline-5-carboxylate dehydrogenase: pruA.
  (4R)-4-Hydroxy-2-oxoglutarate <=> L-erythro-4-Hydroxyglutamate. L-erythro-4-Hydroxyglutamate + 2-Oxoglutarate <=> (4R)-4-Hydroxy-2-oxoglutarate + L-Glutamate (R05052, EC 2.6.1.1). Catalysed by aspartate aminotransferase: NEE14_013825, NEE14_015675.
  L-erythro-4-Hydroxyglutamate <=> L-1-Pyrroline-3-hydroxy-5-carboxylate. L-1-Pyrroline-3-hydroxy-5-carboxylate + NAD+ + 2 H2O <=> L-erythro-4-Hydroxyglutamate + NADH + H+ (R04444, EC 1.2.1.88). Catalysed by 1-pyrroline-5-carboxylate dehydrogenase: pruA.
  L-erythro-4-Hydroxyglutamate <=> L-1-Pyrroline-3-hydroxy-5-carboxylate. L-1-Pyrroline-3-hydroxy-5-carboxylate + NADP+ + 2 H2O <=> L-erythro-4-Hydroxyglutamate + NADPH + H+ (R04445, EC 1.2.1.88). Catalysed by 1-pyrroline-5-carboxylate dehydrogenase: pruA.
  L-erythro-4-Hydroxyglutamate <=> L-4-Hydroxyglutamate semialdehyde. L-erythro-4-Hydroxyglutamate + NADH + H+ <=> L-4-Hydroxyglutamate semialdehyde + NAD+ + H2O (R05051, EC 1.2.1.88). Catalysed by 1-pyrroline-5-carboxylate dehydrogenase: pruA.
  Glycolaldehyde <=> Glycolate. Glycolaldehyde + NAD+ + H2O <=> Glycolate + NADH + H+ (R01333, EC 1.2.1.21). Catalysed by lactaldehyde dehydrogenase / glycolaldehyde dehydrogenase: aldA (NEE14_007435).
  Glycine <=> L-2-Amino-3-oxobutanoic acid. Acetyl-CoA + Glycine <=> CoA + L-2-Amino-3-oxobutanoic acid (R00371, EC 2.3.1.29). Catalysed by glycine C-acetyltransferase: kbl (NEE14_002310).
  Glycine <=> L-Threonine. L-Threonine <=> Glycine + Acetaldehyde (R00751, EC 4.1.2.48). Catalysed by threonine aldolase: NEE14_014705.
  Ammonia <=> Hydroxylamine. Ammonia + NAD+ + H2O <=> Hydroxylamine + NADH + H+ (R00143, EC 1.7.99.1). Catalysed by hydroxylamine reductase: hcp (NEE14_004630).
  Methylglyoxal <=> Pyruvate. Methylglyoxal + NAD+ + H2O <=> Pyruvate + NADH + H+ (R00203, EC 1.2.1.22). Catalysed by lactaldehyde dehydrogenase / glycolaldehyde dehydrogenase: aldA.
  Pyruvate <=> (R)-Lactate. (R)-Lactate + Acceptor <=> Pyruvate + Reduced acceptor (R00297, EC 1.1.99.6). Catalysed by D-lactate dehydrogenase: NEE14_002140.
  L-Cysteate <=> 3-Sulfopyruvate. L-Cysteate + 2-Oxoglutarate <=> 3-Sulfopyruvate + L-Glutamate (R02433, EC 2.6.1.1). Catalysed by aspartate aminotransferase: NEE14_013825, NEE14_015675.
  3-Sulfinylpyruvate <=> 3-Sulfino-L-alanine. 3-Sulfino-L-alanine + 2-Oxoglutarate <=> 3-Sulfinylpyruvate + L-Glutamate (R02619, EC 2.6.1.1). Catalysed by aspartate aminotransferase: NEE14_013825, NEE14_015675.
  Mercaptopyruvate <=> L-Cysteine. L-Cysteine + 2-Oxoglutarate <=> Mercaptopyruvate + Glutamate (R00896, EC 2.6.1.1). Catalysed by aspartate aminotransferase: NEE14_013825, NEE14_015675.
  Phosphoenolpyruvate <=> Pyruvate. Nucleoside triphosphate + Pyruvate <=> NDP + Phosphoenolpyruvate (R02320, EC 2.7.1.40). Catalysed by pyruvate kinase: pyk.
  Oxaloacetate <=> L-Aspartate. L-Aspartate + H2O + Oxygen <=> Oxaloacetate + Ammonia + Hydrogen peroxide (R00357, EC 1.4.3.16). Catalysed by L-aspartate oxidase: nadB.
  Oxaloacetate <=> Pyruvate. Oxaloacetate + 2 Sodium cation <=> Pyruvate + CO2 + 2 Sodium cation (R12212, EC 7.2.4.2). Catalysed by carboxybiotin decarboxylase: NEE14_013730.
  2-Oxoglutarate <=> Succinyl-CoA. 2-Oxoglutarate + CoA + NAD+ <=> Succinyl-CoA + CO2 + NADH + H+ (R08549, EC 1.2.1.105). Catalysed by dihydrolipoyl dehydrogenase: lpdA.
  GTP <=> Guanosine 3'-diphosphate 5'-triphosphate. ATP + GTP <=> AMP + Guanosine 3'-diphosphate 5'-triphosphate (R00429, EC 2.7.6.5). Catalysed by GTP diphosphokinase / guanosine-3',5'-bis(diphosphate) 3'-diphosphatase: NEE14_007345.
  Guanosine 3',5'-bis(diphosphate) <=> GDP. Guanosine 3',5'-bis(diphosphate) + H2O <=> GDP + Diphosphate (R00336, EC 3.1.7.2). Catalysed by GTP diphosphokinase / guanosine-3',5'-bis(diphosphate) 3'-diphosphatase: NEE14_007345.
  GDP <=> GTP. GTP + Pyruvate <=> GDP + Phosphoenolpyruvate (R00430, EC 2.7.1.40). Catalysed by pyruvate kinase: pyk.
  Guanine <=> GMP. GMP + Diphosphate <=> Guanine + 5-Phospho-alpha-D-ribose 1-diphosphate (R01229, EC 2.4.2.22, 2.4.2.8). Catalysed by hypoxanthine phosphoribosyltransferase: NEE14_008005; xanthine phosphoribosyltransferase: xpt (NEE14_014720).
  Xanthine <=> Xanthosine 5'-phosphate. Xanthosine 5'-phosphate + Diphosphate <=> Xanthine + 5-Phospho-alpha-D-ribose 1-diphosphate (R02142, EC 2.4.2.22, 2.4.2.8). Catalysed by hypoxanthine phosphoribosyltransferase: NEE14_008005; xanthine phosphoribosyltransferase: xpt.
  Xanthosine 5'-phosphate <=> Xanthosine. Xanthosine 5'-phosphate + H2O <=> Xanthosine + Orthophosphate (R02719, EC 3.1.3.5). Catalysed by 5'/3'-nucleotidase: surE.
  dGTP <=> Deoxyguanosine. dGTP + H2O <=> Deoxyguanosine + Triphosphate (R01856, EC 3.1.5.1). Catalysed by dGTPase: dgt (NEE14_010325).
  Deoxyguanosine <=> dGMP. dGMP + H2O <=> Deoxyguanosine + Orthophosphate (R01968, EC 3.1.3.5). Catalysed by 5'/3'-nucleotidase: surE.
  Tetrahydrofolate <=> 10-Formyltetrahydrofolate. L-Methionyl-tRNA + 10-Formyltetrahydrofolate <=> Tetrahydrofolate + N-Formylmethionyl-tRNA (R03940, EC 2.1.2.9). Catalysed by methionyl-tRNA formyltransferase: fmt (NEE14_000870).
  Tetrahydrofolate <=> 5,10-Methenyltetrahydrofolate. 5'-Phosphoribosylglycinamide + 5,10-Methenyltetrahydrofolate + H2O <=> 5'-Phosphoribosyl-N-formylglycinamide + Tetrahydrofolate (R04326, EC 2.1.2.2). Catalysed by phosphoribosylglycinamide formyltransferase 1: purN.
  Adenosine <=> Adenine. Adenosine + Orthophosphate <=> Adenine + alpha-D-Ribose 1-phosphate (R01561, EC 2.4.2.1). Catalysed by purine-nucleoside/S-methyl-5'-thioadenosine phosphorylase / adenosine deaminase: pgeF.
  dATP <=> dADP. dATP + Pyruvate <=> dADP + Phosphoenolpyruvate (R01138, EC 2.7.1.40). Catalysed by pyruvate kinase: pyk.
  dAMP <=> Deoxyadenosine. dAMP + H2O <=> Deoxyadenosine + Orthophosphate (R02088, EC 3.1.3.5). Catalysed by 5'/3'-nucleotidase: surE.
  IMP <=> Hypoxanthine. IMP + Diphosphate <=> Hypoxanthine + 5-Phospho-alpha-D-ribose 1-diphosphate (R01132, EC 2.4.2.8). Catalysed by hypoxanthine phosphoribosyltransferase: NEE14_008005.
  Dimethylallyl diphosphate <=> tRNA containing 6-isopentenyladenosine. Dimethylallyl diphosphate + tRNA adenine <=> Diphosphate + tRNA containing 6-isopentenyladenosine (R01122, EC 2.5.1.75). Catalysed by tRNA dimethylallyltransferase: miaA (NEE14_004245), miaA (NEE14_006655).
  alpha-D-Glucose <=> D-Fructose (R00878, EC 5.3.1.5). Catalysed by xylose isomerase: xylA (NEE14_005175).
  D-Fructose 1-phosphate <=> Glycerone phosphate. D-Fructose 1-phosphate <=> Glycerone phosphate + D-Glyceraldehyde (R02568, EC 4.1.2.13). Catalysed by fructose-bisphosphate aldolase, class II: NEE14_007080.
  CMP <=> Cytidine. CMP + H2O <=> Cytidine + Orthophosphate (R00511, EC 3.1.3.5). Catalysed by 5'/3'-nucleotidase: surE.
  Cytidine <=> Uridine. Cytidine + H2O <=> Uridine + Ammonia (R01878, EC 3.5.4.5). Catalysed by cytidine deaminase: cdd (NEE14_004175).
  CMP <=> Cytidine. ATP + Cytidine <=> ADP + CMP (R00513, EC 2.7.1.48). Catalysed by uridine kinase: NEE14_012050.
  CMP <=> Cytidine. UTP + Cytidine <=> UDP + CMP (R00516). Catalysed by uridine kinase: NEE14_012050.
  CMP <=> Cytidine. GTP + Cytidine <=> GDP + CMP (R00517, EC 2.7.1.48). Catalysed by uridine kinase: NEE14_012050.
  CMP <=> Cytidine. dATP + Cytidine <=> dADP + CMP (R01548). Catalysed by uridine kinase: NEE14_012050.
  CMP <=> Cytidine. dGTP + Cytidine <=> dGDP + CMP (R02091). Catalysed by uridine kinase: NEE14_012050.
  CMP <=> Cytidine. dCTP + Cytidine <=> dCDP + CMP (R02371). Catalysed by uridine kinase: NEE14_012050.
  CMP <=> Cytidine. dUTP + Cytidine <=> dUDP + CMP (R02372). Catalysed by uridine kinase: NEE14_012050.
  CDP <=> CMP. ATP + CMP <=> ADP + CDP (R00512, EC 2.7.4.25). Catalysed by CMP/dCMP kinase: cmk (NEE14_008725).
  Glutaconyl-1-CoA <=> Crotonoyl-CoA. Glutaconyl-1-CoA <=> Crotonoyl-CoA + CO2 (R03028, EC 1.3.8.6, 7.2.4.5). Catalysed by carboxybiotin decarboxylase: NEE14_013730.
  L-Serine <=> 5,10-Methylenetetrahydromethanopterin. L-Serine + 5,6,7,8-Tetrahydromethanopterin <=> 5,10-Methylenetetrahydromethanopterin + Glycine + H2O (R09099, EC 2.1.2.1). Catalysed by glycine hydroxymethyltransferase: glyA.
  Hydroxyproline <=> L-1-Pyrroline-3-hydroxy-5-carboxylate. Hydroxyproline + NAD+ <=> L-1-Pyrroline-3-hydroxy-5-carboxylate + NADH + H+ (R03291, EC 1.5.1.2). Catalysed by pyrroline-5-carboxylate reductase: proC.
  Hydroxyproline <=> L-1-Pyrroline-3-hydroxy-5-carboxylate. Hydroxyproline + NADP+ <=> L-1-Pyrroline-3-hydroxy-5-carboxylate + NADPH + H+ (R03293, EC 1.5.1.2). Catalysed by pyrroline-5-carboxylate reductase: proC.
  alpha-D-Ribose 1-phosphate <=> D-Ribose 5-phosphate (R01057, EC 5.4.2.2). Catalysed by phosphoglucomutase: NEE14_004895.
  UMP <=> Uridine. UMP + H2O <=> Uridine + Orthophosphate (R00963, EC 3.1.3.5). Catalysed by 5'/3'-nucleotidase: surE.
  UMP <=> Uracil. UMP + Diphosphate <=> Uracil + 5-Phospho-alpha-D-ribose 1-diphosphate (R00966, EC 2.4.2.9). Catalysed by uracil phosphoribosyltransferase: upp (NEE14_001670).
  UMP <=> Uridine. UTP + Uridine <=> UDP + UMP (R00967). Catalysed by uridine kinase: NEE14_012050.
  UMP <=> Uridine. GTP + Uridine <=> GDP + UMP (R00968, EC 2.7.1.48). Catalysed by uridine kinase: NEE14_012050.
  UMP <=> Uridine. ITP + Uridine <=> IDP + UMP (R00970). Catalysed by uridine kinase: NEE14_012050.
  UMP <=> Uridine. dGTP + Uridine <=> dGDP + UMP (R01880). Catalysed by uridine kinase: NEE14_012050.
  UMP <=> Uridine. dTTP + Uridine <=> dTDP + UMP (R02097). Catalysed by uridine kinase: NEE14_012050.
  UMP <=> Uridine. dCTP + Uridine <=> dCDP + UMP (R02327). Catalysed by uridine kinase: NEE14_012050.
  UMP <=> Uridine. dUTP + Uridine <=> dUDP + UMP (R02332). Catalysed by uridine kinase: NEE14_012050.
  Thiamin diphosphate <=> Thiamin monophosphate. Thiamin diphosphate + H2O <=> Thiamin monophosphate + Orthophosphate (R00615, EC 3.6.1.-). Catalysed by ribosome biogenesis GTPase / thiamine phosphate phosphatase: rsgA.
  myo-Inositol <=> 2,4,6/3,5-Pentahydroxycyclohexanone. myo-Inositol + NAD+ <=> 2,4,6/3,5-Pentahydroxycyclohexanone + NADH + H+ (R01183, EC 1.1.1.18). Catalysed by myo-inositol 2-dehydrogenase / D-chiro-inositol 1-dehydrogenase: NEE14_006055.
  2,4,6/3,5-Pentahydroxycyclohexanone <=> 3D-3,5/4-Trihydroxycyclohexane-1,2-dione. 2,4,6/3,5-Pentahydroxycyclohexanone <=> 3D-3,5/4-Trihydroxycyclohexane-1,2-dione + H2O (R02782, EC 4.2.1.44). Catalysed by inosose dehydratase: NEE14_008510.
  2-Polyprenyl-6-methoxy-1,4-benzoquinone <=> 2-Polyprenyl-3-methyl-6-methoxy-1,4-benzoquinone. 2-Polyprenyl-6-methoxy-1,4-benzoquinone + S-Adenosyl-L-methionine <=> 2-Polyprenyl-3-methyl-6-methoxy-1,4-benzoquinone + S-Adenosyl-L-homocysteine (R08774). Catalysed by demethylmenaquinone methyltransferase / 2-methoxy-6-polyprenyl-1,4-benzoquinol methylase: ubiE.
  UDP-N-acetylmuramoyl-L-alanyl-gamma-D-glutamyl-meso-2,6-diaminopimelate <=> UDP-N-acetylmuramoyl-L-alanyl-D-glutamyl-6-carboxy-L-lysyl-D-alanyl-D-alanine. ATP + UDP-N-acetylmuramoyl-L-alanyl-gamma-D-glutamyl-meso-2,6-diaminopimelate + D-Alanyl-D-alanine <=> ADP + Orthophosphate + UDP-N-acetylmuramoyl-L-alanyl-D-glutamyl-6-carboxy-L-lysyl-D-alanyl-D-alanine (R04617, EC 6.3.2.10). Catalysed by UDP-N-acetylmuramoyl-tripeptide--D-alanyl-D-alanine ligase: murF (NEE14_010510).
  UDP-N-acetylmuramoyl-L-alanyl-D-glutamyl-6-carboxy-L-lysyl-D-alanyl-D-alanine <=> Undecaprenyl-diphospho-N-acetylmuramoyl-L-alanyl-D-glutamyl-meso-2,6-diaminopimeloyl-D-alanyl-D-alanine. UDP-N-acetylmuramoyl-L-alanyl-D-glutamyl-6-carboxy-L-lysyl-D-alanyl-D-alanine + di-trans,poly-cis-Undecaprenyl phosphate <=> UMP + Undecaprenyl-diphospho-N-acetylmuramoyl-L-alanyl-D-glutamyl-meso-2,6-diaminopimeloyl-D-alanyl-D-alanine (R05630, EC 2.7.8.13). Catalysed by phospho-N-acetylmuramoyl-pentapeptide-transferase: mraY (NEE14_010265).
  Undecaprenyl-diphospho-N-acetylmuramoyl-L-alanyl-D-glutamyl-meso-2,6-diaminopimeloyl-D-alanyl-D-alanine <=> Undecaprenyl-diphospho-N-acetylmuramoyl-(N-acetylglucosamine)-L-alanyl-D-glutamyl-meso-2,6-diaminopimeloyl-D-alanyl-D-alanine. Undecaprenyl-diphospho-N-acetylmuramoyl-L-alanyl-D-glutamyl-meso-2,6-diaminopimeloyl-D-alanyl-D-alanine + UDP-N-acetyl-alpha-D-glucosamine <=> Undecaprenyl-diphospho-N-acetylmuramoyl-(N-acetylglucosamine)-L-alanyl-D-glutamyl-meso-2,6-diaminopimeloyl-D-alanyl-D-alanine + UDP (R05032, EC 2.4.1.227). Catalysed by UDP-N-acetylglucosamine--N-acetylmuramyl-(pentapeptide) pyrophosphoryl-undecaprenol N-acetylglucosamine transferase: murG (NEE14_010250).
  L-Xylulose 1-phosphate <=> Glycolaldehyde. L-Xylulose 1-phosphate <=> Glycerone phosphate + Glycolaldehyde (R01785, EC 4.1.2.19). Catalysed by rhamnulose-1-phosphate aldolase: rhaD (NEE14_005290).
  L-Arabinose <=> L-Ribulose (R01761, EC 5.3.1.4). Catalysed by L-arabinose isomerase: araA (NEE14_014650).
  Phenylacetyl-CoA <=> Phenylacetic acid. Phenylacetyl-CoA + H2O <=> Phenylacetic acid + CoA (R09840, EC 3.1.2.-). Catalysed by acyl-CoA thioesterase: NEE14_010945.
  3-Hydroxyanthranilate <=> Cinnavalininate. 2 3-Hydroxyanthranilate + 4 Oxygen <=> Cinnavalininate + 2 Superoxide + 2 Hydrogen peroxide + 2 H+ (R02670, EC 1.11.1.6). Catalysed by catalase: NEE14_014670.
  Nicotinate D-ribonucleotide <=> Nicotinate. Nicotinate D-ribonucleotide + Diphosphate + ADP + Orthophosphate <=> Nicotinate + 5-Phospho-alpha-D-ribose 1-diphosphate + ATP + H2O + H+ (R01724, EC 6.3.4.21). Catalysed by nicotinate phosphoribosyltransferase: pncB (NEE14_004880).
  Nicotinate D-ribonucleotide <=> Deamino-NAD+. Deamino-NAD+ + H2O <=> AMP + Nicotinate D-ribonucleotide (R03004, EC 3.6.1.22). Catalysed by NAD+ diphosphatase: nudC (NEE14_013675).
  Nicotinate D-ribonucleotide <=> Nicotinate D-ribonucleoside. Nicotinate D-ribonucleotide + H2O <=> Nicotinate D-ribonucleoside + Orthophosphate (R03346, EC 3.1.3.5). Catalysed by 5'/3'-nucleotidase: surE.
  dGDP <=> dGTP. dGTP + Pyruvate <=> dGDP + Phosphoenolpyruvate (R01858, EC 2.7.1.40). Catalysed by pyruvate kinase: pyk.
  dGDP <=> dGMP. ATP + dGMP <=> ADP + dGDP (R02090, EC 2.7.4.8). Catalysed by guanylate kinase: gmk.
  dCDP <=> dCMP. ATP + dCMP <=> ADP + dCDP (R01665, EC 2.7.4.25). Catalysed by CMP/dCMP kinase: cmk.
  Indole <=> L-Tryptophan. L-Serine + Indole <=> L-Tryptophan + H2O (R00674, EC 4.2.1.20). Catalysed by tryptophan synthase alpha chain: trpA.
  O-Phospho-L-serine <=> L-Cysteine. O-Phospho-L-serine + Hydrogen sulfide <=> L-Cysteine + Orthophosphate (R07274, EC 2.5.1.47). Catalysed by cysteine synthase: cysK.
  Thymidine <=> dTMP. dTMP + H2O <=> Thymidine + Orthophosphate (R01569, EC 3.1.3.5). Catalysed by 5'/3'-nucleotidase: surE.
  7,8-Diaminononanoate <=> 8-Amino-7-(carboxyamino)nonanoate. 7,8-Diaminononanoate + CO2 <=> 8-Amino-7-(carboxyamino)nonanoate (R12933, EC 6.3.3.3). Catalysed by dethiobiotin synthetase: bioD.
  Maltose <=> D-Glucose. Amylose + n D-Glucose <=> n Maltose (R05196, EC 2.4.1.25). Catalysed by 4-alpha-glucanotransferase: NEE14_011240.
  Galactosylceramide <=> GM4. Galactosylceramide + N-Acetylneuraminate <=> GM4 + H2O (R04018, EC 3.2.1.18). Catalysed by sialidase-1: NEE14_000645.
  D-Tagatose 6-phosphate <=> D-Tagatose 1,6-bisphosphate. D-Tagatose 6-phosphate + ATP <=> D-Tagatose 1,6-bisphosphate + ADP (R03236, EC 2.7.1.11). Catalysed by 6-phosphofructokinase 1: pfkA.
  D-Tagatose 6-phosphate <=> D-Tagatose 1,6-bisphosphate. CTP + D-Tagatose 6-phosphate <=> CDP + D-Tagatose 1,6-bisphosphate (R03237, EC 2.7.1.11). Catalysed by 6-phosphofructokinase 1: pfkA.
  D-Tagatose 6-phosphate <=> D-Tagatose 1,6-bisphosphate. UTP + D-Tagatose 6-phosphate <=> UDP + D-Tagatose 1,6-bisphosphate (R03238, EC 2.7.1.11). Catalysed by 6-phosphofructokinase 1: pfkA.
  D-Tagatose 6-phosphate <=> D-Tagatose 1,6-bisphosphate. ITP + D-Tagatose 6-phosphate <=> IDP + D-Tagatose 1,6-bisphosphate (R03239, EC 2.7.1.11). Catalysed by 6-phosphofructokinase 1: pfkA.
  Putrescine <=> N-Acetylputrescine. Acetyl-CoA + Putrescine <=> CoA + N-Acetylputrescine (R01154, EC 2.3.1.57). Catalysed by diamine N-acetyltransferase: NEE14_000785.
  N1-[(S)-3-amino-3-carboxypropyl]agmatine <=> N1-(3-Aminopropyl)agmatine. N1-[(S)-3-amino-3-carboxypropyl]agmatine <=> N1-(3-Aminopropyl)agmatine + CO2 (R13284, EC 4.1.1.127). Catalysed by carboxyaminopropylagmatine decarboxylase: nspC (NEE14_001915).
  L-Glutamate 5-semialdehyde <=> L-Glutamate. L-Glutamate 5-semialdehyde + NAD+ + H2O <=> L-Glutamate + NADH + H+ (R00245, EC 1.2.1.88). Catalysed by 1-pyrroline-5-carboxylate dehydrogenase: pruA.
  3'-Phosphoadenylyl sulfate <=> Adenylyl sulfate. 3'-Phosphoadenylyl sulfate + H2O <=> Adenylyl sulfate + Orthophosphate (R00508, EC 3.1.3.7). Catalysed by 3'(2'), 5'-bisphosphate nucleotidase: cysQ (NEE14_001695).
  D-Galactose <=> D-Tagatose (R13545, EC 5.3.1.4). Catalysed by L-arabinose isomerase: araA.
  N-Acetyl-D-glucosamine 6-phosphate <=> D-Glucosamine 6-phosphate. N-Acetyl-D-glucosamine 6-phosphate + H2O <=> D-Glucosamine 6-phosphate + Acetate (R02059, EC 3.5.1.25). Catalysed by N-acetylglucosamine-6-phosphate deacetylase: nagA (NEE14_001135), nagA (NEE14_001140).
  N-Acetyl-D-glucosamine 6-phosphate <=> N-Acetylmuramic acid 6-phosphate. (R)-Lactate + N-Acetyl-D-glucosamine 6-phosphate <=> N-Acetylmuramic acid 6-phosphate + H2O (R08555, EC 4.2.1.126). Catalysed by N-acetylmuramic acid 6-phosphate etherase: murQ (NEE14_007325).
  Cardiolipin <=> Phosphatidylglycerol. 2 Phosphatidylglycerol <=> Cardiolipin + Glycerol (R07390, EC 2.7.8.-). Catalysed by cardiolipin synthase A/B: cls (NEE14_013955).
  L-Asparagine <=> L-Aspartate. ATP + L-Aspartate + Ammonia <=> AMP + Diphosphate + L-Asparagine (R00483, EC 6.3.1.1). Catalysed by aspartate--ammonia ligase: asnA (NEE14_009125).
  L-Asparagine <=> L-Aspartate. ATP + L-Aspartate + L-Glutamine + H2O <=> AMP + Diphosphate + L-Asparagine + L-Glutamate (R00578, EC 6.3.5.4). Catalysed by asparagine synthase (glutamine-hydrolysing): asnB (NEE14_004800).
  ADP-ribose <=> D-Ribose 5-phosphate. ADP-ribose + H2O <=> AMP + D-Ribose 5-phosphate (R01054, EC 3.6.1.13, 3.6.1.-). Catalysed by ADP-ribose diphosphatase: NEE14_012980.
  2-Oxosuccinamate <=> Oxaloacetate. 2-Oxosuccinamate + H2O <=> Oxaloacetate + Ammonia (R00348, EC 3.5.1.3). Catalysed by omega-amidase: NEE14_011515.
  D-Xylose <=> D-Xylulose (R01432, EC 5.3.1.5). Catalysed by xylose isomerase: xylA.
  Deoxycytidine <=> dCMP. dCMP + H2O <=> Deoxycytidine + Orthophosphate (R01664, EC 3.1.3.5). Catalysed by 5'/3'-nucleotidase: surE.
  O-Acetyl-L-homoserine <=> L-Homoserine. Acetyl-CoA + L-Homoserine <=> CoA + O-Acetyl-L-homoserine (R01776, EC 2.3.1.31). Catalysed by homoserine O-succinyltransferase/O-acetyltransferase: metA.
  (S)-Lactaldehyde <=> (S)-Lactate. (S)-Lactaldehyde + NAD+ + H2O <=> (S)-Lactate + NADH + H+ (R01446, EC 1.2.1.22). Catalysed by lactaldehyde dehydrogenase / glycolaldehyde dehydrogenase: aldA.
  Nicotinamide-beta-riboside <=> Nicotinamide D-ribonucleotide. Nicotinamide D-ribonucleotide + H2O <=> Nicotinamide-beta-riboside + Orthophosphate (R02323, EC 3.1.3.5). Catalysed by 5'/3'-nucleotidase: surE.
  Nicotinamide D-ribonucleotide <=> NAD+. NAD+ + H2O <=> AMP + Nicotinamide D-ribonucleotide (R00103, EC 3.6.1.22). Catalysed by NAD+ diphosphatase: nudC.
  Nicotinamide D-ribonucleotide <=> NAD+. ATP + Nicotinamide D-ribonucleotide <=> Diphosphate + NAD+ (R00137, EC 2.7.7.18). Catalysed by nicotinate-nucleotide adenylyltransferase: nadD.
  L-Rhamnulose 1-phosphate <=> Glycerone phosphate. L-Rhamnulose 1-phosphate <=> Glycerone phosphate + (S)-Lactaldehyde (R02263, EC 4.1.2.19). Catalysed by rhamnulose-1-phosphate aldolase: rhaD.
  Deoxycytidine <=> Deoxyuridine. Deoxycytidine + H2O <=> Deoxyuridine + Ammonia (R02485, EC 3.5.4.5). Catalysed by cytidine deaminase: cdd.
  Deoxyuridine <=> dUMP. dUMP + H2O <=> Deoxyuridine + Orthophosphate (R02102, EC 3.1.3.5). Catalysed by 5'/3'-nucleotidase: surE.
  2-Deoxy-D-ribose 5-phosphate <=> D-Glyceraldehyde 3-phosphate. 2-Deoxy-D-ribose 5-phosphate <=> D-Glyceraldehyde 3-phosphate + Acetaldehyde (R01066, EC 4.1.2.4). Catalysed by deoxyribose-phosphate aldolase: deoC (NEE14_011860).
  3-Oxoacyl-[acyl-carrier protein] <=> (3R)-3-Hydroxyacyl-[acyl-carrier protein]. (3R)-3-Hydroxyacyl-[acyl-carrier protein] + NADP+ <=> 3-Oxoacyl-[acyl-carrier protein] + NADPH + H+ (R02767, EC 1.1.1.100). Catalysed by 3-oxoacyl-[acyl-carrier protein] reductase: NEE14_007035.
  UDP-N-acetylmuramoyl-L-alanine <=> UDP-N-acetylmuramoyl-L-alanyl-D-glutamate. ATP + UDP-N-acetylmuramoyl-L-alanine + D-Glutamate <=> ADP + Orthophosphate + UDP-N-acetylmuramoyl-L-alanyl-D-glutamate (R02783, EC 6.3.2.9). Catalysed by UDP-N-acetylmuramoylalanine--D-glutamate ligase: murD (NEE14_010260).
  UDP-N-acetylmuramoyl-L-alanyl-gamma-D-glutamyl-L-lysine <=> UDPMurNAc(oyl-L-Ala-D-gamma-Glu-L-Lys-D-Ala-D-Ala). ATP + UDP-N-acetylmuramoyl-L-alanyl-gamma-D-glutamyl-L-lysine + D-Alanyl-D-alanine <=> ADP + Orthophosphate + UDPMurNAc(oyl-L-Ala-D-gamma-Glu-L-Lys-D-Ala-D-Ala) (R04573, EC 6.3.2.10). Catalysed by UDP-N-acetylmuramoyl-tripeptide--D-alanyl-D-alanine ligase: murF.
  UDPMurNAc(oyl-L-Ala-D-gamma-Glu-L-Lys-D-Ala-D-Ala) <=> MurAc(oyl-L-Ala-D-gamma-Glu-L-Lys-D-Ala-D-Ala)-diphospho-undecaprenol. UDPMurNAc(oyl-L-Ala-D-gamma-Glu-L-Lys-D-Ala-D-Ala) + di-trans,poly-cis-Undecaprenyl phosphate <=> UMP + MurAc(oyl-L-Ala-D-gamma-Glu-L-Lys-D-Ala-D-Ala)-diphospho-undecaprenol (R05629, EC 2.7.8.13). Catalysed by phospho-N-acetylmuramoyl-pentapeptide-transferase: mraY.
  MurAc(oyl-L-Ala-D-gamma-Glu-L-Lys-D-Ala-D-Ala)-diphospho-undecaprenol <=> Undecaprenyl-diphospho-N-acetylmuramoyl-(N-acetylglucosamine)-L-alanyl-gamma-D-glutamyl-L-lysyl-D-alanyl-D-alanine. MurAc(oyl-L-Ala-D-gamma-Glu-L-Lys-D-Ala-D-Ala)-diphospho-undecaprenol + UDP-N-acetyl-alpha-D-glucosamine <=> Undecaprenyl-diphospho-N-acetylmuramoyl-(N-acetylglucosamine)-L-alanyl-gamma-D-glutamyl-L-lysyl-D-alanyl-D-alanine + UDP (R05662, EC 2.4.1.227). Catalysed by UDP-N-acetylglucosamine--N-acetylmuramyl-(pentapeptide) pyrophosphoryl-undecaprenol N-acetylglucosamine transferase: murG.
  Pantetheine <=> Pantetheine 4'-phosphate. ATP + Pantetheine <=> ADP + Pantetheine 4'-phosphate (R02971, EC 2.7.1.33). Catalysed by type II pantothenate kinase: coaW.
  UDP-N-acetylmuramoyl-L-alanine <=> UDP-N-acetylmuramate. ATP + UDP-N-acetylmuramate + L-Alanine <=> ADP + Orthophosphate + UDP-N-acetylmuramoyl-L-alanine (R03193, EC 6.3.2.8). Catalysed by UDP-N-acetylmuramate--alanine ligase: murC (NEE14_010245).
  2',3'-Cyclic AMP <=> 3'-AMP. 2',3'-Cyclic AMP + H2O <=> 3'-AMP (R03537, EC 3.1.4.16). Catalysed by 2',3'-cyclic-nucleotide 2'-phosphodiesterase / 3'-nucleotidase: NEE14_007550.
  3'-AMP <=> Adenosine. 3'-AMP + H2O <=> Adenosine + Orthophosphate (R01562, EC 3.1.3.6). Catalysed by 2',3'-cyclic-nucleotide 2'-phosphodiesterase / 3'-nucleotidase: NEE14_007550; 5'/3'-nucleotidase: surE.
  2',3'-Cyclic UMP <=> 3'-UMP. 2',3'-Cyclic UMP + H2O <=> 3'-UMP (R03538, EC 3.1.4.16). Catalysed by 2',3'-cyclic-nucleotide 2'-phosphodiesterase / 3'-nucleotidase: NEE14_007550.
  3'-UMP <=> Uridine. 3'-UMP + H2O <=> Uridine + Orthophosphate (R01877, EC 3.1.3.6). Catalysed by 2',3'-cyclic-nucleotide 2'-phosphodiesterase / 3'-nucleotidase: NEE14_007550; 5'/3'-nucleotidase: surE.
  Carbamate <=> Carbamoyl phosphate. ATP + Carbamate <=> ADP + Carbamoyl phosphate (R01395, EC 6.3.5.5). Catalysed by carbamoyl-phosphate synthase large subunit: carB; carbamoyl-phosphate synthase small subunit: carA.
  D-Allose 6-phosphate <=> D-Allulose 6-phosphate (R09030, EC 5.3.1.6). Catalysed by ribose 5-phosphate isomerase B: rpiB.
  Glutaminyl-tRNA <=> L-Glutamine. ATP + L-Glutamine + tRNA(Gln) <=> AMP + Diphosphate + Glutaminyl-tRNA (R03652, EC 6.1.1.18). Catalysed by glutaminyl-tRNA synthetase: NEE14_006805.
  2',3'-Cyclic CMP <=> 3'-CMP. 2',3'-Cyclic CMP + H2O <=> 3'-CMP (R03929, EC 3.1.4.16). Catalysed by 2',3'-cyclic-nucleotide 2'-phosphodiesterase / 3'-nucleotidase: NEE14_007550.
  3'-CMP <=> Cytidine. 3'-CMP + H2O <=> Cytidine + Orthophosphate (R02370, EC 3.1.3.6). Catalysed by 2',3'-cyclic-nucleotide 2'-phosphodiesterase / 3'-nucleotidase: NEE14_007550; 5'/3'-nucleotidase: surE.
  GM3 <=> Lactosylceramide. Lactosylceramide + N-Acetylneuraminate <=> GM3 + H2O (R03491, EC 3.2.1.18). Catalysed by sialidase-1: NEE14_000645.
  Selenohomocysteine <=> L-Selenomethionine. Selenohomocysteine + 5-Methyltetrahydropteroyltri-L-glutamate <=> L-Selenomethionine + Tetrahydropteroyltri-L-glutamate (R09365, EC 2.1.1.13). Catalysed by 5-methyltetrahydrofolate--homocysteine methyltransferase: metH.
  L-Selenomethionine <=> Selenomethionyl-tRNA(Met). ATP + L-Selenomethionine + tRNA(Met) <=> AMP + Diphosphate + Selenomethionyl-tRNA(Met) (R04773, EC 6.1.1.10). Catalysed by methionyl-tRNA synthetase: metG (NEE14_012960).
  2',3'-Cyclic GMP <=> Guanosine 3'-phosphate. 2',3'-Cyclic GMP + H2O <=> Guanosine 3'-phosphate (R05135, EC 3.1.4.16). Catalysed by 2',3'-cyclic-nucleotide 2'-phosphodiesterase / 3'-nucleotidase: NEE14_007550.
  Guanosine 3'-phosphate <=> Guanosine. Guanosine 3'-phosphate + H2O <=> Guanosine + Orthophosphate (R02148, EC 3.1.3.6). Catalysed by 2',3'-cyclic-nucleotide 2'-phosphodiesterase / 3'-nucleotidase: NEE14_007550; 5'/3'-nucleotidase: surE.
  L-Allothreonine <=> Glycine. L-Allothreonine <=> Glycine + Acetaldehyde (R06171, EC 4.1.2.48). Catalysed by threonine aldolase: NEE14_014705.
  1D-chiro-Inositol <=> 1-Keto-D-chiro-inositol. 1D-chiro-Inositol + NAD+ <=> 1-Keto-D-chiro-inositol + NADH + H+ (R09951, EC 1.1.1.369). Catalysed by myo-inositol 2-dehydrogenase / D-chiro-inositol 1-dehydrogenase: NEE14_006055.
  Propan-2-ol <=> Acetone. Propan-2-ol + NAD+ <=> Acetone + NADH + H+ (R10703, EC 1.1.1.-). Catalysed by alcohol dehydrogenase: NEE14_005350.
  L-Allothreonine <=> L-2-Amino-3-oxobutanoic acid. L-Allothreonine + NADP+ <=> L-2-Amino-3-oxobutanoic acid + NADPH + H+ (R10851, EC 1.1.1.381). Catalysed by 3-hydroxy acid dehydrogenase / malonic semialdehyde reductase: NEE14_005905.
  Acyl-[acyl-carrier protein] + Malonyl-[acyl-carrier protein] <=> 3-Oxoacyl-[acyl-carrier protein] + CO2 + Acyl-carrier protein (R02768, EC 2.3.1.179). Catalysed by 3-oxoacyl-[acyl-carrier-protein] synthase II: fabF.

[Other genes on the map]
  atpB (NEE14_001090): F-type H+-transporting ATPase subunit a [K02108]
  atpF (NEE14_001080): F-type H+-transporting ATPase subunit b [K02109]
  atpE (NEE14_001085): F-type H+-transporting ATPase subunit c [K02110]
  atpA (NEE14_001070): F-type H+/Na+-transporting ATPase subunit alpha [K02111; EC 7.1.2.2, 7.2.2.1]
  atpD (NEE14_001105): F-type H+/Na+-transporting ATPase subunit beta [K02112; EC 7.1.2.2, 7.2.2.1]
  NEE14_003265: hypothetical protein [K02121]
  NEE14_010275: penicillin-binding protein [K03587; EC 3.4.16.4]
  mtgA (NEE14_002045): peptidoglycan glycosyltransferase [K03814; EC 2.4.99.28]
  pbpC (NEE14_003620): penicillin-binding protein 1C [K05367; EC 2.4.99.28]
  mrdA (NEE14_014620): penicillin-binding protein 2 [K05515; EC 3.4.16.4]

This pathway is Metabolic pathways - Parabacteroides absconsus.
KEGG pathway pabc01100

[Modules complete in this genome]
  Lysine biosynthesis, DAP dehydrogenase pathway, aspartate => lysine (M00526)
  Lysine biosynthesis, DAP aminotransferase pathway, aspartate => lysine (M00527)
  Valine/isoleucine biosynthesis, pyruvate => valine / 2-oxobutanoate => isoleucine (M00019)
  Cysteine biosynthesis, serine => cysteine (M00021)
  Tryptophan biosynthesis, chorismate => tryptophan (M00023)
  Histidine biosynthesis, PRPP => histidine (M00026)
  beta-Oxidation, acyl-CoA synthesis (M00086)
  CMP-KDO biosynthesis, ribulose-5P => CMP-KDO (M00063)
  Glycolysis, core module involving three-carbon compounds (M00002)
  Gluconeogenesis, oxaloacetate => fructose-6P (M00003)
  Glycolysis (Embden-Meyerhof pathway), glucose => pyruvate (M00001)
  Proline biosynthesis, glutamate => proline (M00015)
  Coenzyme A biosynthesis, pantothenate => CoA (M00120)
  Cobalamin biosynthesis, cobyrinate a,c-diamide => cobalamin (M00122)
  Biotin biosynthesis, pimeloyl-ACP/CoA => biotin (M00123)
  Isoleucine biosynthesis, pyruvate => 2-oxobutanoate (M00535)
  Glycine cleavage system (M00621)
  F-type ATPase, prokaryotes and chloroplasts (M00157)
  Phosphate acetyltransferase-acetate kinase pathway, acetyl-CoA => acetate (M00579)
  Leucine biosynthesis, 2-oxoisovalerate => 2-oxoisocaproate (M00432)
  Fatty acid biosynthesis, elongation (M00083)
  Pyruvate oxidation, pyruvate => acetyl-CoA (M00307)
  Phosphatidylethanolamine (PE) biosynthesis, PA => PS => PE (M00093)
  CAM (Crassulacean acid metabolism), light (M00169)
  Glycogen degradation, glycogen => glucose-6P (M00855)
  dTDP-L-Rha biosynthesis, Glc-1P => dTDP-L-Rha (M00793)
  Lipoic acid biosynthesis, plants and bacteria, octanoyl-ACP => dihydrolipoyl-E2/H (M00881)
  PreQ1 biosynthesis, GTP => 7-Aminomethyl-7-deazaguanine (M00988)
  UDP-GlcA/GalA biosynthesis, UDP-Glc => UDP-GlcA => UDP-GalA (M00999)
  UDP-ManNAc3NAcA biosynthesis, UDP-GlcNAc => UDP-ManNAc3NAcA (M01035)
  UDP-Galf biosynthesis, UDP-Glc => UDP-Galf (M01004)
  GDP-Man biosynthesis, Fru-6P => GDP-Man (M01000)
